(R)- and (S)-3-hydroxybutanoate biosynthesis (engineered) in an organism or community that the file does not name
Subsystem of ecoli (jotech/gapseq), a genome-scale metabolic model of an organism or community that the file does not name. It holds 48 reactions and 11 genes.

1. Succinyl-CoA:acetyl-CoA C-acyltransferase (rxn00598_c0), EC 2.3.1.16, 2.3.1.9
   CoA + 3-Oxoadipyl-CoA => Acetyl-CoA + Succinyl-CoA  (cytosol)
   Genes: NP_415915.1 or NP_416728.1 or NP_416844.1 or NP_417321.2 or YP_026272.1

2. Acetyl-CoA:acetyl-CoA C-acetyltransferase (rxn00178_c0), EC 2.3.1.16, 2.3.1.9
   2 Acetyl-CoA <=> CoA + Acetoacetyl-CoA  (cytosol)
   Genes: NP_415915.1 or NP_416728.1 or NP_416844.1 or NP_417321.2 or YP_026272.1

3. (S)-3-Hydroxybutanoyl-CoA:NAD+ oxidoreductase (rxn01451_c0), EC 1.1.1.35
   NAD + (S)-3-Hydroxybutyryl-CoA <=> H+ + NADH + Acetoacetyl-CoA  (cytosol)
   Genes: NP_415913.1 or NP_416843.1 or NP_418288.1

4. (R)-3-Hydroxybutanoyl-CoA:NADP+ oxidoreductase (rxn01453_c0), EC 1.1.1.36
   H+ + NADPH + Acetoacetyl-CoA => NADP + (R)-3-Hydroxybutanoyl-CoA  (cytosol)
   Genes: NP_415611.1 or NP_416843.1 or NP_417378.1 or NP_418288.1 or NP_418670.1

5. (S)-3-Hydroxybutanoyl-CoA:NADP+ oxidoreductase (rxn03861_c0), EC 1.1.1.36
   2 H+ + NADPH + Acetoacetyl-CoA => NADP + 3-Hydroxybutanoyl-CoA  (cytosol)
   Genes: NP_415611.1 or NP_415913.1 or NP_416843.1 or NP_417378.1 or NP_418288.1 or NP_418670.1

6. 3_Hydroxybutyryl_CoA_reductase (rxn11381_c0), EC 1.1.1.36
   NAD + M_3_Hydroxybutyryl_CoA <=> 2 H+ + NADH + Acetoacetyl-CoA  (cytosol)
   Genes: NP_415611.1 or NP_416843.1 or NP_417378.1 or NP_418288.1 or NP_418670.1

7. acetyl-CoA:propanoyl-CoA 2-C-acetyltransferase (rxn00676_c0), EC 2.3.1.16, 2.3.1.9
   Acetyl-CoA + Propionyl-CoA <=> CoA + 2-Methylacetoacetyl-CoA  (cytosol)
   Genes: NP_415915.1 or NP_416728.1 or NP_416844.1 or NP_417321.2 or YP_026272.1

8. butanoyl-CoA:acetyl-CoA C-butanoyltransferase (rxn00874_c0), EC 2.3.1.16, 2.3.1.9
   Acetyl-CoA + Butyryl-CoA <=> CoA + 3-Oxohexanoyl-CoA  (cytosol)
   Genes: NP_415915.1 or NP_416728.1 or NP_416844.1 or NP_417321.2 or YP_026272.1

9. (S)-Hydroxyhexanoyl-CoA:NAD+ oxidoreductase (rxn03249_c0), EC 1.1.1.35
   NAD + (S)-Hydroxyhexanoyl-CoA <=> H+ + NADH + 3-Oxohexanoyl-CoA  (cytosol)
   Genes: NP_415913.1 or NP_416843.1 or NP_418288.1

10. (3R)-3-Hydroxyacyl-CoA:NADP+ oxidoreductase (rxn12770_c0), EC 1.1.1.36
   H+ + NADPH + 3-Oxohexanoyl-CoA <=> NADP + (R)-Hydroxyhexanoyl-CoA  (cytosol)
   Genes: NP_415611.1 or NP_416843.1 or NP_417378.1 or NP_418288.1 or NP_418670.1

11. Octanoyl-CoA:acetyl-CoA C-acyltransferase (rxn02680_c0), EC 2.3.1.16, 2.3.1.9
   Acetyl-CoA + Octanoyl-CoA <=> CoA + 3-Oxodecanoyl-CoA  (cytosol)
   Genes: NP_415915.1 or NP_416728.1 or NP_416844.1 or NP_417321.2 or YP_026272.1

12. (S)-Hydroxydecanoyl-CoA:NAD+ oxidoreductase (rxn03244_c0), EC 1.1.1.35
   NAD + (S)-Hydroxydecanoyl-CoA <=> H+ + NADH + 3-Oxodecanoyl-CoA  (cytosol)
   Genes: NP_415913.1 or NP_416843.1 or NP_418288.1

13. (3R)-3-Hydroxyacyl-CoA:NADP+ oxidoreductase (rxn12767_c0), EC 1.1.1.36
   H+ + NADPH + 3-Oxodecanoyl-CoA <=> NADP + (R)-Hydroxydecanoyl-CoA  (cytosol)
   Genes: NP_415611.1 or NP_416843.1 or NP_417378.1 or NP_418288.1 or NP_418670.1

14. myristoyl-CoA:acetylCoA C-myristoyltransferase (rxn02804_c0), EC 2.3.1.16, 2.3.1.9
   Acetyl-CoA + Myristoyl-CoA <=> CoA + 3-Oxopalmitoyl-CoA  (cytosol)
   Genes: NP_415915.1 or NP_416728.1 or NP_416844.1 or NP_417321.2 or YP_026272.1

15. (S)-3-Hydroxyhexadecanoyl-CoA:NAD+ oxidoreductase (rxn03239_c0), EC 1.1.1.35
   NAD + (S)-3-Hydroxyhexadecanoyl-CoA <=> H+ + NADH + 3-Oxopalmitoyl-CoA  (cytosol)
   Genes: NP_415913.1 or NP_416843.1 or NP_418288.1

16. Decanoyl-CoA:acetyl-CoA C-acyltransferase (rxn03243_c0), EC 2.3.1.16, 2.3.1.9
   Acetyl-CoA + Decanoyl-CoA <=> CoA + 3-Oxododecanoyl-CoA  (cytosol)
   Genes: NP_415915.1 or NP_416728.1 or NP_416844.1 or NP_417321.2 or YP_026272.1

17. (S)-3-Hydroxydodecanoyl-CoA:NAD+ oxidoreductase (rxn03242_c0), EC 1.1.1.35
   NAD + (S)-3-Hydroxydodecanoyl-CoA <=> H+ + NADH + 3-Oxododecanoyl-CoA  (cytosol)
   Genes: NP_415913.1 or NP_416843.1 or NP_418288.1

18. (R)-Hydroxyacyl-CoA:NADP oxidoreductase (rxn12768_c0), EC 1.1.1.36
   H+ + NADPH + 3-Oxododecanoyl-CoA <=> NADP + (R)-3-Hydroxydodecanoyl-CoA  (cytosol)
   Genes: NP_415611.1 or NP_416843.1 or NP_417378.1 or NP_418288.1 or NP_418670.1

19. Hexanoyl-CoA:acetyl-CoA C-acyltransferase (rxn03248_c0), EC 2.3.1.16, 2.3.1.9
   Acetyl-CoA + Hexanoyl-CoA <=> CoA + 3-Oxooctanoyl-CoA  (cytosol)
   Genes: NP_415915.1 or NP_416728.1 or NP_416844.1 or NP_417321.2 or YP_026272.1

20. (S)-Hydroxyoctanoyl-CoA:NAD+ oxidoreductase (rxn03246_c0), EC 1.1.1.35
   NAD + (S)-Hydroxyoctanoyl-CoA <=> H+ + NADH + 3-Oxooctanoyl-CoA  (cytosol)
   Genes: NP_415913.1 or NP_416843.1 or NP_418288.1

21. (3R)-3-Hydroxyacyl-CoA:NADP+ oxidoreductase (rxn12771_c0), EC 1.1.1.36
   H+ + NADPH + 3-Oxooctanoyl-CoA <=> NADP + (R)-Hydroxyoctanoyl-CoA  (cytosol)
   Genes: NP_415611.1 or NP_416843.1 or NP_417378.1 or NP_418288.1 or NP_418670.1

22. rxn03796 (rxn03796_c0), EC 2.3.1.16, 2.3.1.9
   CoA + Benzoyl acetyl-CoA <=> H+ + Acetyl-CoA + Benzoyl-CoA  (cytosol)
   Genes: NP_415915.1 or NP_416728.1 or NP_416844.1 or NP_417321.2 or YP_026272.1

23. Acyl-CoA:acetyl-CoA C-acyltransferase (rxn05831_c0), EC 2.3.1.16, 2.3.1.9
   Acetyl-CoA + Acyl-CoA <=> CoA + 3-Oxoacyl-CoA  (cytosol)
   Genes: NP_415915.1 or NP_416728.1 or NP_416844.1 or NP_417321.2 or YP_026272.1

24. (3S)-3-Hydroxyacyl-CoA:NAD+ oxidoreductase (rxn06037_c0), EC 1.1.1.35
   NAD + (S)-3-Hydroxyacyl-CoA <=> H+ + NADH + 3-Oxoacyl-CoA  (cytosol)
   Genes: NP_415913.1 or NP_416843.1 or NP_418288.1

25. (3R)-3-Hydroxyacyl-CoA:NADP+ oxidoreductase (rxn06038_c0), EC 1.1.1.36
   NADP + (R)-3-Hydroxyacyl-CoA <=> H+ + NADPH + 3-Oxoacyl-CoA  (cytosol)
   Genes: NP_416843.1 or NP_418288.1

26. Lauroyl-CoA:acetyl-CoA C-acyltransferase (rxn06510_c0), EC 2.3.1.16, 2.3.1.9
   Acetyl-CoA + Lauroyl-CoA <=> CoA + 3-Oxotetradecanoyl-CoA  (cytosol)
   Genes: NP_415915.1 or NP_416728.1 or NP_416844.1 or NP_417321.2 or YP_026272.1

27. (S)-3-Hydroxytetradecanoyl-CoA:NAD+ oxidoreductase (rxn06777_c0), EC 1.1.1.35
   H+ + NADH + 3-Oxotetradecanoyl-CoA => NAD + (S)-3-Hydroxytetradecanoyl-CoA  (cytosol)
   Genes: NP_415913.1 or NP_416843.1 or NP_418288.1

28. (3R)-3-Hydroxyacyl-CoA:NADP+ oxidoreductase (rxn12769_c0), EC 1.1.1.36
   H+ + NADPH + 3-Oxotetradecanoyl-CoA <=> NADP + (R)-3-hydroxytetradecanoyl-coa  (cytosol)
   Genes: NP_415611.1 or NP_416843.1 or NP_417378.1 or NP_418288.1 or NP_418670.1

29. rxn07681 (rxn07681_c0), EC 2.3.1.16, 2.3.1.9
   Acetyl-CoA + OPC6-CoA <=> CoA + 3-Oxo-OPC8-CoA  (cytosol)
   Genes: NP_415915.1 or NP_416728.1 or NP_416844.1 or NP_417321.2 or YP_026272.1

30. rxn07680 (rxn07680_c0), EC 1.1.1.35
   NAD + 3-Hydroxy-OPC8-CoA <=> H+ + NADH + 3-Oxo-OPC8-CoA  (cytosol)
   Genes: NP_415913.1 or NP_416843.1 or NP_418288.1

31. rxn07685 (rxn07685_c0), EC 2.3.1.16, 2.3.1.9
   Acetyl-CoA + OPC4-CoA <=> CoA + 3-Oxo-OPC6-CoA  (cytosol)
   Genes: NP_415915.1 or NP_416728.1 or NP_416844.1 or NP_417321.2 or YP_026272.1

32. rxn07684 (rxn07684_c0), EC 1.1.1.35
   NAD + 3-Hydroxy-OPC6-CoA <=> H+ + NADH + 3-Oxo-OPC6-CoA  (cytosol)
   Genes: NP_415913.1 or NP_416843.1 or NP_418288.1

33. rxn07689 (rxn07689_c0), EC 2.3.1.16, 2.3.1.9
   Acetyl-CoA + (+)-7-Isojasmonic acid CoA <=> CoA + 3-Oxo-OPC4-CoA  (cytosol)
   Genes: NP_415915.1 or NP_416728.1 or NP_416844.1 or NP_417321.2 or YP_026272.1

34. rxn07688 (rxn07688_c0), EC 1.1.1.35
   NAD + 3-Hydroxy-OPC4-CoA <=> H+ + NADH + 3-Oxo-OPC4-CoA  (cytosol)
   Genes: NP_415913.1 or NP_416843.1 or NP_418288.1

35. rxn07727 (rxn07727_c0), EC 2.3.1.16, 2.3.1.9
   Acetyl-CoA + (4Z,7Z,10Z,13Z,16Z,19Z)-Docosahexaenoyl-CoA <=> CoA + (6Z,9Z,12Z,15Z,18Z,21Z)-3-Oxotetracosahexa-6,9,12,15,18,21-enoyl-CoA  (cytosol)
   Genes: NP_415915.1 or NP_416728.1 or NP_416844.1 or NP_417321.2 or YP_026272.1

36. rxn07743 (rxn07743_c0), EC 2.3.1.16, 2.3.1.9
   Acetyl-CoA + (4Z,7Z,10Z,13Z,16Z)-Docosapentaenoyl-CoA <=> CoA + (6Z,9Z,12Z,15Z,18Z)-3-Oxotetracosapenta-6,9,12,15,18-enoyl-CoA  (cytosol)
   Genes: NP_415915.1 or NP_416728.1 or NP_416844.1 or NP_417321.2 or YP_026272.1

37. 7-methyl-3-oxo-6-octenoyl-CoA:acetyl-CoA C-acyltransferase (rxn07880_c0), EC 2.3.1.16, 2.3.1.9
   CoA + 7-Methyl-3-oxo-6-octenoyl-CoA <=> Acetyl-CoA + 5-Methylhex-4-enoyl-CoA  (cytosol)
   Genes: NP_415915.1 or NP_416728.1 or NP_416844.1 or NP_417321.2 or YP_026272.1

38. 3-methylcrotonyl-CoA:acetyl-CoA C-acyltransferase (rxn07884_c0), EC 2.3.1.16, 2.3.1.9
   CoA + 5-Methyl-3-oxo-4-hexenoyl-CoA <=> H+ + Acetyl-CoA + Dimethylacryloyl-CoA  (cytosol)
   Genes: NP_415915.1 or NP_416728.1 or NP_416844.1 or NP_417321.2 or YP_026272.1

39. 3alpha,7alpha,24-trihydroxy-5beta-cholestanoyl-CoA:NAD+ oxidoreductase (rxn03287_c0), EC 1.1.1.35
   NAD + 3alpha,7alpha,24-Trihydroxy-5beta-cholestanoyl-CoA <=> H+ + NADH + 3alpha,7alpha-Dihydroxy-5beta-24-oxocholestanoyl-CoA  (cytosol)
   Genes: NP_415913.1 or NP_416843.1 or NP_418288.1

40. acetyl-CoA C-acyltransferase, putative / 3-ketoacyl-CoA thiolase, putative (rxn03288_c0), EC 2.3.1.16, 2.3.1.9
   CoA + 3alpha,7alpha-Dihydroxy-5beta-24-oxocholestanoyl-CoA => Propionyl-CoA + Chenodeoxyglycocholoyl-CoA  (cytosol)
   Genes: NP_415915.1 or NP_416728.1 or NP_416844.1 or NP_417321.2 or YP_026272.1

41. 3alpha,7alpha,12alpha,24-tetrahydroxy-5beta-cholestanoyl-CoA:NAD+ oxidoreductase (rxn03289_c0), EC 1.1.1.35
   NAD + 3alpha,7alpha,12alpha,24-Tetrahydroxy-5beta-cholestanoyl-CoA <=> H+ + NADH + 3alpha,7alpha,12alpha-Trihydroxy-5beta-24-oxocholestanoyl-CoA  (cytosol)
   Genes: NP_415913.1 or NP_416843.1 or NP_418288.1

42. 3alpha,7alpha,12alpha,24-tetrahydroxy-5beta-cholestanoyl-CoA:NAD+ oxidoreductase (rxn15495_c0), EC 1.1.1.35
   NAD + (24R,25R)-3alpha,7alpha,12alpha,24-Tetrahydroxy-5beta-cholestan-26- oyl-CoA <=> H+ + NADH + 3alpha,7alpha,12alpha-Trihydroxy-5beta-24-oxocholestanoyl-CoA  (cytosol)
   Genes: NP_415913.1 or NP_416843.1 or NP_418288.1

43. (3S)-3-Hydroxyacyl-CoA:NAD+ oxidoreductase (rxn03860_c0), EC 1.1.1.35
   NAD + (Hydroxymethylphenyl)succinyl-CoA <=> H+ + NADH + Benzoylsuccinyl-CoA  (cytosol)
   Genes: NP_415913.1 or NP_416843.1 or NP_418288.1

44. (S)-3-hydroxyacyl-CoA:NAD+ oxidoreductase (rxn04750_c0), EC 1.1.1.35
   H+ + NADH + 3-Oxoadipyl-CoA => NAD + (3S)-3-Hydroxyadipyl-CoA  (cytosol)
   Genes: NP_415913.1 or NP_416843.1 or NP_418288.1

45. 3-hydroxy-5-methylhex-4-enoyl-CoA:NAD+ oxidoreductase (rxn07883_c0), EC 1.1.1.35
   NAD + 3-Hydroxy-5-methylhex-4-enoyl-CoA <=> H+ + NADH + 5-Methyl-3-oxo-4-hexenoyl-CoA  (cytosol)
   Genes: NP_415913.1 or NP_416843.1 or NP_418288.1

46. 3-hydroxyacyl-CoA dehydrogenase (3-oxooctadecanoyl-CoA) (rxn08700_c0), EC 1.1.1.35
   NAD + (S)-3-Hydroxyoctadecanoyl-CoA => H+ + NADH + 3-Oxostearoyl-CoA  (cytosol)
   Genes: NP_415913.1 or NP_416843.1 or NP_418288.1

47. 3-ketoacyl-CoA thiolase (rxn08767_c0), EC 2.3.1.16, 2.3.1.9
   CoA + 3-Oxostearoyl-CoA => H+ + Acetyl-CoA + Palmitoyl-CoA  (cytosol)
   Genes: NP_415915.1 or NP_416728.1 or NP_416844.1 or NP_417321.2 or YP_026272.1

48. 3-Hydroxy-2-methylpropanoate:NAD+ oxidoreductase (rxn15510_c0), EC 1.1.1.35
   NAD + (2R)-3-hydroxy-2-methylpropanoate <=> H+ + NADH + (2S)-2-methyl-3-oxopropanoate  (cytosol)
   Genes: NP_415913.1 or NP_416843.1 or NP_418288.1

Genes: NP_415915.1, NP_416728.1, NP_416844.1, NP_417321.2, YP_026272.1, NP_415913.1, NP_416843.1, NP_418288.1, NP_415611.1, NP_417378.1, NP_418670.1